One subsystem of Lactobacillus_SEED_model (SystemsBioinformatics/pub-data), a genome-scale metabolic model of Lactiplantibacillus plantarum WCFS1: 3 reactions and 5 genes.
The model file names no subsystems; reactions are grouped by the subsystem or pathway that their identifiers have in BiGG, VMH, KEGG or MetaCyc, so a group may be only a fragment of its pathway.

reaction | equation | compartment | EC | gene rule | PMID
ATP D fructose 6 phosphate 1 phosphotransferase | ATP + D-fructose-6-phosphate <=> H+ + ADP + D-fructose-1,6-bisphosphate | cytosol_0 | 2.7.1.11 | lp_1898 or (lp_1329 or lp_1011) | -
D Fructose 1 6 bisphosphate 1 phosphohydrolase | H2O + D-fructose-1,6-bisphosphate => Phosphate + D-fructose-6-phosphate | cytosol_0 | 3.1.3.11 | lp_2563 | -
D fructose 1 6 bisphosphate D glyceraldehyde 3 phosphate lyase glycerone phosphate forming | D-fructose-1,6-bisphosphate <=> Glyceraldehyde3-phosphate + Glycerone-phosphate | cytosol_0 | 4.1.2.13 | lp_0330 | -

Subsystem: Methane metabolism